Histidine metabolism in an organism or community that the file does not name
Subsystem of minNW_allOutput (diCenzo-GC/Tn-Core), a genome-scale metabolic model of an organism or community that the file does not name. It holds 10 reactions and 16 genes.
The model file names no subsystems; reactions are grouped by the subsystem or pathway that their identifiers have in BiGG, VMH, KEGG or MetaCyc, so a group may be only a fragment of its pathway.

1. 5-Amino-2-oxopentanoate:2-oxoglutarate aminotransferase, EC 2.6.1.9
   2-Oxoglutarate + L-histidinol-phosphate <=> L-Glutamate + imidazole acetol-phosphate  (cytosol)
   Genes: smc03885 and (smc02393 or smc00710 or sma0387)
   Note: PROTEIN_ASSOCIATION:(hisC2 and (smc02393 or hisC1 or hisC3));KEGG_RID:R03243;PROTEIN_CLASS:2.6.1.9

2. 1-(5-Phospho-D-ribosyl)-ATP:pyrophosphate phosphoribosyl-transferase, EC 2.4.2.17
   ATP + PRPP => PPi + Phosphoribosyl-ATP  (cytosol)
   Genes: smc00917 and smc00918
   Note: PROTEIN_ASSOCIATION:(hisG and hisZ);KEGG_RID:R01071;PROTEIN_CLASS:2.4.2.17

3. Phosphoribosyl-ATP pyrophosphohydrolase, EC 3.6.1.31
   H2O + Phosphoribosyl-ATP => PPi + Phosphoribosyl-AMP  (cytosol)
   Genes: smc02568 and smc01004
   Note: PROTEIN_ASSOCIATION:(hisE and hisI);KEGG_RID:R04035;PROTEIN_CLASS:3.6.1.31

4. 1-(5-phospho-D-ribosyl)-AMP 1,6-hydrolase, EC 3.5.4.19
   H2O + Phosphoribosyl-AMP <=> phosphoribosylformiminoaicar-phosphate  (cytosol)
   Genes: smc02568 and smc01004
   Note: PROTEIN_ASSOCIATION:(hisE and hisI);KEGG_RID:R04037;PROTEIN_CLASS:3.5.4.19

5. N-(5'-Phospho-D-ribosylformimino)-5-amino-1-, EC 5.3.1.16
   phosphoribosylformiminoaicar-phosphate <=> phosphoribulosylformimino-AICAR-phosphate  (cytosol)
   Genes: smc02570
   Note: PROTEIN_ASSOCIATION:hisA;KEGG_RID:R04640;PROTEIN_CLASS:5.3.1.16

6. Imidazole-glycerol-3-phosphate synthase, EC 2.4.2.-, 4.1.3.-, 4.3.2.10
   L-Glutamine + phosphoribulosylformimino-AICAR-phosphate => H+ + L-Glutamate + AICAR + D-erythro-imidazol-glycerol-phosphate  (cytosol)
   Genes: smc02569 and smc02572
   Note: PROTEIN_ASSOCIATION:(hisF and hisH);KEGG_RID:R04558

7. D-erythro-1-(Imidazol-4-yl)glycerol 3-phosphate hydro-lyase, EC 4.2.1.19
   D-erythro-imidazol-glycerol-phosphate => H2O + imidazole acetol-phosphate  (cytosol)
   Genes: smc02574
   Note: PROTEIN_ASSOCIATION:hisB;KEGG_RID:R03457;PROTEIN_CLASS:4.2.1.19

8. L-Histidinol-phosphate phosphohydrolase, EC 3.1.3.15
   H2O + L-histidinol-phosphate => H+ + Phosphate + L-Histidinol  (cytosol)
   Genes: sma0483 or smc04042
   Note: PROTEIN_ASSOCIATION:(Sma0483 or Smc04042);KEGG_RID:R03013;PROTEIN_CLASS:3.1.3.15

9. L-Histidinol:NAD+ oxidoreductase, EC 1.1.1.23
   NAD + L-Histidinol <=> H+ + NADH + L-Histidinal  (cytosol)
   Genes: sma0398 or smc02307
   Note: PROTEIN_ASSOCIATION:(hisD2 or hisD);KEGG_RID:R03012;PROTEIN_CLASS:1.1.1.23

10. L-Histidinal:NAD+ oxidoreductase, EC 1.1.1.23
   H2O + NAD + L-Histidinal => 2 H+ + NADH + L-Histidine  (cytosol)
   Genes: sma0398 or smc02307
   Note: PROTEIN_ASSOCIATION:(hisD2 or hisD);KEGG_RID:R01163;PROTEIN_CLASS:1.1.1.23

Genes: smc02568, smc01004, smc02570, smc03885, smc02393, smc00710, sma0387, sma0398, smc02307, smc02574, smc00917, smc00918, smc02569, smc02572, sma0483, smc04042